One subsystem of AGORA2 Lachnospiraceae bacterium 9 1 43BFAA, a genome-scale metabolic model of Lachnospiraceae bacterium 9 1 43BFAA, version 2.01: 10 reactions and 9 genes.
Reactions are grouped by the subsystem they have in other AGORA2 strains.

- N-acetyl-D-glucosamine 6-phosphate(2-) + H2O -> Acetate + D-Glucosamine 6-phosphate in the cytoplasm. N-Acetylglucosamine-6-Phosphate Deacetylase (EC 3.5.1.25), encoded by HMPREF0987_RS08340.
- D-Glucosamine 6-phosphate + H2O -> D-Fructose 6-phosphate + Ammonium in the cytoplasm. Glucosamine-6-Phosphate Deaminase (EC 3.5.99.6), encoded by HMPREF0987_RS10335.
- D-Fructose 6-phosphate + L-glutamine -> D-Glucosamine 6-phosphate + L-glutamate in the cytoplasm. Glutamine-Fructose-6-Phosphate Transaminase (EC 2.6.1.16), encoded by HMPREF0987_RS07745.
- N,N-diacetylchitobiose + H2O <-> 2 N-acetyl-D-glucosamine in the cytoplasm. Hexosaminidase (EC 3.2.1.52), encoded by HMPREF0987_RS12360.
- N-Acetyl-D-glucosamine 1-phosphate + H+ + UTP -> Diphosphate + UDP-N-acetyl-alpha-D-glucosamine(2-) in the cytoplasm. UDP-N-Acetylglucosamine Diphosphorylase (EC 2.7.7.23), encoded by unknown gene and HMPREF0987_RS02465.
- UDP-N-acetyl-alpha-D-glucosamine(2-) <-> UDP-N-acetyl-D-mannosamine in the cytoplasm. UDP-N-acetylglucosamine 2-epimerase (EC 5.1.3.14), no gene assigned.
- UDP-N-acetyl-D-mannosamine + Undecaprenyl diphospho N-acetyl-glucosamine <-> N-Acetyl-beta-D-mannosaminyl-1,4-N-acetyl-D- glucosaminyldiphosphoundecaprenol + H+ + UDP in the cytoplasm. beta-1,4-N-acetylmannosaminyltransferase (EC 2.4.1.187), no gene assigned.
- UDP-N-acetyl-alpha-D-glucosamine(2-) <-> UDP-N-acetyl-D-galactosamine(2-) in the cytoplasm. UDP-N-Acetylglucosamine 4-Epimerase (EC 5.1.3.7), encoded by HMPREF0987_RS07860 or HMPREF0987_RS10740.
- Phosphoenolpyruvate + UDP-N-acetyl-alpha-D-glucosamine(2-) <-> phosphate + UDP-N-acetyl-3-O-(1-carboxyvinyl)-D-glucosamine in the cytoplasm. UDP-N-acetylglucosamine 1-carboxyvinyltransferase (EC 2.5.1.7), encoded by HMPREF0987_RS09710.
- UDP-D-galactose(2-) -> UDP-D-galacto-1,4-furanose in the cytoplasm. UDPgalactopyranose mutase (EC 5.4.99.9), encoded by HMPREF0987_RS11135.

Genes: HMPREF0987_RS08340, HMPREF0987_RS12360, HMPREF0987_RS10335, HMPREF0987_RS07745, HMPREF0987_RS07860, HMPREF0987_RS10740, HMPREF0987_RS09710, HMPREF0987_RS02465, HMPREF0987_RS11135

Subsystem: Aminosugar metabolism